# Microbial metabolism in diverse environments - Salmonella enterica subsp. enterica serovar Agona SL483 (part 2 of 2)
KEGG pathway sea01120
Organism: Salmonella enterica subsp. enterica serovar Agona SL483 (Prokaryotes > Bacteria > Enterobacteria > Salmonella)
Derived from the reference map by orthology, which does not show that the pathway is active here.

## Further reactions
- 4-Aminobutanoate <=> Succinate semialdehyde. 4-Aminobutanoate + 2-Oxoglutarate <=> Succinate semialdehyde + L-Glutamate (R01648, EC 2.6.1.19). Catalysed by 4-aminobutyrate aminotransferase / (S)-3-amino-2-methylpropionate transaminase / 5-aminovalerate transaminase: gabT.
- L-Glutamate <=> L-Glutamyl-tRNA(Glu). tRNA(Glu) + L-Glutamate + ATP <=> L-Glutamyl-tRNA(Glu) + Diphosphate + AMP (R05578, EC 6.1.1.17). Catalysed by glutamyl-tRNA synthetase: gltX (SeAg_B2558).
- L-Glutamyl-tRNA(Glu) <=> (S)-4-Amino-5-oxopentanoate. L-Glutamyl-tRNA(Glu) + NADPH + H+ <=> (S)-4-Amino-5-oxopentanoate + tRNA(Glu) + NADP+ (R04109, EC 1.2.1.70). Catalysed by glutamyl-tRNA reductase: hemA (SeAg_B1362).
- (S)-4-Amino-5-oxopentanoate <=> 5-Aminolevulinate. 5-Aminolevulinate <=> (S)-4-Amino-5-oxopentanoate (R02272, EC 5.4.3.8). Catalysed by glutamate-1-semialdehyde 2,1-aminomutase: hemL (SeAg_B0239).
- 5-Aminolevulinate <=> Porphobilinogen. 2 5-Aminolevulinate <=> Porphobilinogen + 2 H2O (R00036, EC 4.2.1.24). Catalysed by porphobilinogen synthase: hemB (SeAg_B0406).
- Porphobilinogen <=> Hydroxymethylbilane. 4 Porphobilinogen + H2O <=> Hydroxymethylbilane + 4 Ammonia (R00084, EC 2.5.1.61). Catalysed by hydroxymethylbilane synthase: hemC (SeAg_B4166).
- Hydroxymethylbilane <=> Uroporphyrinogen III. Hydroxymethylbilane <=> Uroporphyrinogen III + H2O (R03165, EC 4.2.1.75). Catalysed by uroporphyrinogen-III synthase: hemD (SeAg_B4165).
- Uroporphyrinogen III <=> Precorrin 2. 2 S-Adenosyl-L-methionine + Uroporphyrinogen III <=> 2 S-Adenosyl-L-homocysteine + Precorrin 2 (R03194, EC 2.1.1.107). Catalysed by uroporphyrin-III C-methyltransferase / precorrin-2 dehydrogenase / sirohydrochlorin ferrochelatase: SeAg_B3675; uroporphyrin-III C-methyltransferase: SeAg_B4164.
- Precorrin 2 <=> Sirohydrochlorin. Precorrin 2 + NAD+ <=> Sirohydrochlorin + NADH + H+ (R03947, EC 1.3.1.76). Catalysed by uroporphyrin-III C-methyltransferase / precorrin-2 dehydrogenase / sirohydrochlorin ferrochelatase: SeAg_B3675.
- Isocitrate <=> Glyoxylate. Isocitrate <=> Succinate + Glyoxylate (R00479, EC 4.1.3.1). Catalysed by isocitrate/methylisocitrate lyase: aceA.
- 3-Phospho-D-glycerate <=> 3-Phosphonooxypyruvate. 3-Phospho-D-glycerate + NAD+ <=> 3-Phosphonooxypyruvate + NADH + H+ (R01513, EC 1.1.1.95). Catalysed by D-3-phosphoglycerate dehydrogenase / 2-oxoglutarate reductase: serA (SeAg_B3223).
- Glycerone phosphate <=> Methylglyoxal. Glycerone phosphate <=> Methylglyoxal + Orthophosphate (R01016, EC 4.2.3.3). Catalysed by methylglyoxal synthase: mgsA (SeAg_B1034).
- D-Ribose 5-phosphate <=> 5-Phospho-alpha-D-ribose 1-diphosphate. ATP + D-Ribose 5-phosphate <=> AMP + 5-Phospho-alpha-D-ribose 1-diphosphate (R01049, EC 2.7.6.1). Catalysed by ribose-phosphate pyrophosphokinase: prs (SeAg_B1357).
- Glutaconyl-1-CoA <=> Crotonoyl-CoA. Glutaconyl-1-CoA <=> Crotonoyl-CoA + CO2 (R03028, EC 1.3.8.6, 7.2.4.5). Catalysed by carboxybiotin decarboxylase: SeAg_B0061, SeAg_B0804, SeAg_B3542.
- L-Serine <=> O-Acetyl-L-serine. L-Serine + Acetyl-CoA <=> O-Acetyl-L-serine + CoA (R00586, EC 2.3.1.30). Catalysed by serine O-acetyltransferase: SeAg_B3917.
- Hydrogen sulfide + O-Acetyl-L-serine <=> Acetate + L-Cysteine. O-Acetyl-L-serine + Hydrogen sulfide <=> L-Cysteine + Acetate (R00897, EC 2.5.1.47). Catalysed by cysteine synthase: SeAg_B0498, cysK (SeAg_B2574).
- L-Serine <=> 5,10-Methylenetetrahydromethanopterin. L-Serine + 5,6,7,8-Tetrahydromethanopterin <=> 5,10-Methylenetetrahydromethanopterin + Glycine + H2O (R09099, EC 2.1.2.1). Catalysed by glycine hydroxymethyltransferase: glyA.
- 2-Phospho-D-glycerate <=> 3-Phospho-D-glycerate (R01518, EC 5.4.2.11, 5.4.2.12). Catalysed by 2,3-bisphosphoglycerate-dependent phosphoglycerate mutase: gpmA (SeAg_B0808); 2,3-bisphosphoglycerate-independent phosphoglycerate mutase: gpmI (SeAg_B3922); 2,3-bisphosphoglycerate-dependent phosphoglycerate mutase: SeAg_B4909.
- alpha-D-Glucose 6-phosphate <=> beta-D-Fructose 6-phosphate (R02740, EC 5.3.1.9). Catalysed by glucose-6-phosphate isomerase: pgi.
- 4-Maleylacetoacetate <=> 4-Fumarylacetoacetate (R03181, EC 5.2.1.2). Catalysed by maleylacetoacetate isomerase: maiA (SeAg_B2322).
- 2,5-Dihydroxybenzoate <=> Maleylpyruvate. 2,5-Dihydroxybenzoate + Oxygen <=> Maleylpyruvate (R02656, EC 1.13.11.4). Catalysed by gentisate 1,2-dioxygenase: gtdA (SeAg_B2324).
- 3-Fumarylpyruvate <=> Fumarate + Pyruvate. 3-Fumarylpyruvate + H2O <=> Fumarate + Pyruvate (R01085, EC 3.7.1.20). Catalysed by fumarylpyruvate hydrolase: SeAg_B2323.
- 4-Hydroxybenzoate <=> Phenol. 4-Hydroxybenzoate <=> Phenol + CO2 (R01238, EC 4.1.1.61). Catalysed by vanillate/4-hydroxybenzoate decarboxylase subunit C: kpdC (SeAg_B3043); flavin prenyltransferase: SeAg_B2498; vanillate/4-hydroxybenzoate decarboxylase subunit D: kpdD (SeAg_B3044).
- Formate <=> CO2. Formate + NAD+ <=> H+ + CO2 + NADH (R00519, EC 1.17.1.9). Catalysed by formate dehydrogenase iron-sulfur subunit: fdoH (SeAg_B4271); formate dehydrogenase subunit gamma: fdoI (SeAg_B4270).
- 3-Hydroxybenzoate <=> 2,5-Dihydroxybenzoate. 3-Hydroxybenzoate + Oxygen + NADH + H+ <=> 2,5-Dihydroxybenzoate + NAD+ + H2O (R02589, EC 1.14.13.24). Catalysed by 3-hydroxybenzoate 6-monooxygenase: SeAg_B2321.
- S-(Hydroxymethyl)glutathione <=> S-Formylglutathione. S-(Hydroxymethyl)glutathione + NAD+ <=> S-Formylglutathione + NADH + H+ (R06983, EC 1.1.1.284). Catalysed by S-(hydroxymethyl)glutathione dehydrogenase / alcohol dehydrogenase: SeAg_B1530.
- S-Formylglutathione <=> Formate. S-Formylglutathione + H2O <=> Formate + Glutathione (R00527, EC 3.1.2.12). Catalysed by S-formylglutathione hydrolase: fghA (SeAg_B2340).
- D-Gluconic acid <=> 6-Phospho-D-gluconate. ATP + D-Gluconic acid <=> ADP + 6-Phospho-D-gluconate (R01737, EC 2.7.1.12). Catalysed by gluconokinase: aroK (SeAg_B3742), aroK (SeAg_B4770).
- D-Gluconic acid <=> 2-Keto-D-gluconic acid. D-Gluconic acid + NADP+ <=> 2-Keto-D-gluconic acid + NADPH + H+ (R01739, EC 1.1.1.215). Catalysed by glyoxylate/hydroxypyruvate/2-ketogluconate reductase: SeAg_B3860.
- 2-Dehydro-3-deoxy-D-gluconate <=> (4S)-4,6-Dihydroxy-2,5-dioxohexanoate. 2-Dehydro-3-deoxy-D-gluconate + NAD+ <=> (4S)-4,6-Dihydroxy-2,5-dioxohexanoate + NADH + H+ (R01542, EC 1.1.1.127). Catalysed by 2-dehydro-3-deoxy-D-gluconate 5-dehydrogenase: kduD (SeAg_B3168).
- L-Aspartate 4-semialdehyde <=> (2S,4S)-4-Hydroxy-2,3,4,5-tetrahydrodipicolinate. L-Aspartate 4-semialdehyde + Pyruvate <=> (2S,4S)-4-Hydroxy-2,3,4,5-tetrahydrodipicolinate + H2O (R10147, EC 4.3.3.7). Catalysed by 4-hydroxy-tetrahydrodipicolinate synthase: dapA (SeAg_B2634).
- 2-Oxohept-3-enedioate <=> 2,4-Dihydroxyhept-2-enedioate. 2-Oxohept-3-enedioate + H2O <=> 2,4-Dihydroxyhept-2-enedioate (R04132, EC 4.2.1.-). Catalysed by 2-oxo-hept-3-ene-1,7-dioate hydratase: hpaH (SeAg_B1064).
- 3-Hydroxypimeloyl-CoA <=> 3-Oxopimeloyl-CoA. 3-Hydroxypimeloyl-CoA + NAD+ <=> 3-Oxopimeloyl-CoA + NADH + H+ (R05305, EC 1.1.1.35). Catalysed by 3-hydroxyacyl-CoA dehydrogenase / enoyl-CoA hydratase / 3-hydroxybutyryl-CoA epimerase: fadJ; 3-hydroxyacyl-CoA dehydrogenase / enoyl-CoA hydratase / 3-hydroxybutyryl-CoA epimerase / enoyl-CoA isomerase: fadB.
- 3-Oxopimeloyl-CoA <=> Glutaryl-CoA. 3-Oxopimeloyl-CoA + CoA <=> Glutaryl-CoA + Acetyl-CoA (R05586, EC 2.3.1.16). Catalysed by acetyl-CoA acyltransferase: fadI, fadA.
- 5-Hydroxyisourate <=> 5-Hydroxy-2-oxo-4-ureido-2,5-dihydro-1H-imidazole-5-carboxylate. 5-Hydroxyisourate + H2O <=> 5-Hydroxy-2-oxo-4-ureido-2,5-dihydro-1H-imidazole-5-carboxylate (R06601, EC 3.5.2.17). Catalysed by 5-hydroxyisourate hydrolase: uraH (SeAg_B1056).
- (S)-Allantoin <=> Allantoate. (S)-Allantoin + H2O <=> Allantoate (R02425, EC 3.5.2.5). Catalysed by allantoinase: allB (SeAg_B0569).
- Ammonia <=> L-Glutamine. ATP + L-Glutamate + Ammonia <=> ADP + Orthophosphate + L-Glutamine (R00253, EC 6.3.1.2). Catalysed by glutamine synthetase: glnA (SeAg_B4239).
- (S)-Ureidoglycolate <=> Oxalureate. (S)-Ureidoglycolate + NAD+ <=> Oxalureate + NADH + H+ (R02935, EC 1.1.1.350). Catalysed by ureidoglycolate dehydrogenase (NAD+): allD (SeAg_B0574).
- (S)-Ureidoglycolate <=> Oxalureate. (S)-Ureidoglycolate + NADP+ <=> Oxalureate + NADPH + H+ (R02936, EC 1.1.1.154). Catalysed by ureidoglycolate dehydrogenase (NAD+): allD.
- Allantoate <=> (S)-Ureidoglycine. Allantoate + H2O <=> (S)-Ureidoglycine + Ammonia + CO2 (R02423, EC 3.5.3.9). Catalysed by allantoate deiminase: allC (SeAg_B0573).
- (S)-Ureidoglycine <=> (S)-Ureidoglycolate. (S)-Ureidoglycine + H2O <=> (S)-Ureidoglycolate + Ammonia (R05554, EC 3.5.3.26). Catalysed by (S)-ureidoglycine aminohydrolase: SeAg_B0572.
- Dimethyl sulfide <=> Dimethyl sulfoxide. Dimethyl sulfide + Menaquinone + H2O <=> Dimethyl sulfoxide + Menaquinol (R09501, EC 1.8.5.3). Catalysed by anaerobic dimethyl sulfoxide reductase subunit A: SeAg_B0969, SeAg_B4568; anaerobic dimethyl sulfoxide reductase subunit B: dmsB_2 (SeAg_B0970), dmsB_1 (SeAg_B1675), dmsB (SeAg_B4569); anaerobic dimethyl sulfoxide reductase subunit C: dmsC1 (SeAg_B0971), dmsC (SeAg_B4570).
- 3'-Phosphoadenylyl sulfate <=> Adenylyl sulfate. 3'-Phosphoadenylyl sulfate + H2O <=> Adenylyl sulfate + Orthophosphate (R00508, EC 3.1.3.7). Catalysed by 3'(2'), 5'-bisphosphate nucleotidase: cysQ (SeAg_B4683).
- O-Succinyl-L-homoserine + Hydrogen sulfide <=> L-Homocysteine + Succinate (R01288, EC 2.5.1.48). Catalysed by cystathionine gamma-synthase: metB (SeAg_B4347).
- Hydrogen sulfide <=> Sulfite. Sulfite + 3 NADH + 3 H+ <=> Hydrogen sulfide + 3 NAD+ + 3 H2O (R10146). Catalysed by anaerobic sulfite reductase subunit C: asrC; anaerobic sulfite reductase subunit A: asrA; anaerobic sulfite reductase subunit B: asrB.
- Thiosulfate <=> Sulfite. Thiosulfate + Cyanide ion <=> Sulfite + Thiocyanate (R01931, EC 2.8.1.1). Catalysed by thiosulfate/3-mercaptopyruvate sulfurtransferase: SeAg_B2685; thiosulfate sulfurtransferase: SeAg_B3726; thiosulfate sulfurtransferase: SeAg_B1464.
- Thiosulfate <=> Hydrogen sulfide. Thiosulfate + Menaquinol <=> Sulfite + Hydrogen sulfide + Menaquinone (R10149, EC 1.8.5.5). Catalysed by thiosulfate reductase / polysulfide reductase chain A: SeAg_B2188; thiosulfate reductase electron transport protein: SeAg_B2187.
- Carbamoyl phosphate <=> Ammonia + CO2. ATP + Ammonia + HCO3- <=> ADP + Carbamoyl phosphate + H2O (R00150, EC 2.7.2.2). Catalysed by carbamate kinase: arcC (SeAg_B0578), arcC (SeAg_B4750).
- D-Glucose 1-phosphate <=> UDP-glucose. UTP + D-Glucose 1-phosphate <=> Diphosphate + UDP-glucose (R00289, EC 2.7.7.9). Catalysed by UTP--glucose-1-phosphate uridylyltransferase: galU (SeAg_B1393), galF (SeAg_B2223).
- UDP-glucose <=> UDP-glucuronate. UDP-glucose + H2O + 2 NAD+ <=> UDP-glucuronate + 2 NADH + 2 H+ (R00286, EC 1.1.1.22). Catalysed by UDPglucose 6-dehydrogenase: SeAg_B2205.
- O-Phospho-L-serine <=> L-Serine. O-Phospho-L-serine + H2O <=> L-Serine + Orthophosphate (R00582, EC 3.1.3.3). Catalysed by phosphoserine phosphatase: serB (SeAg_B4902).
- (R)-Lactate <=> Pyruvate. (R)-Lactate + NAD+ <=> Pyruvate + NADH + H+ (R00704, EC 1.1.1.28). Catalysed by D-lactate dehydrogenase (quinone): SeAg_B2312; D-lactate dehydrogenase: SeAg_B1509.
- Ethanol <=> Acetaldehyde. Ethanol + NADP+ <=> Acetaldehyde + NADPH + H+ (R00746, EC 1.1.1.2). Catalysed by alcohol/geraniol dehydrogenase (NADP+): SeAg_B4771.
- Ethanol <=> Acetaldehyde. Ethanol + NAD+ <=> Acetaldehyde + NADH + H+ (R00754, EC 1.1.1.1). Catalysed by S-(hydroxymethyl)glutathione dehydrogenase / alcohol dehydrogenase: SeAg_B1530; alcohol dehydrogenase: SeAg_B2606; acetaldehyde dehydrogenase / alcohol dehydrogenase: adhE; alcohol dehydrogenase, propanol-preferring: SeAg_B1598; alcohol dehydrogenase: fucO (SeAg_B4287).
- D-Fructose 1-phosphate <=> Glycerone phosphate. D-Fructose 1-phosphate <=> Glycerone phosphate + D-Glyceraldehyde (R02568, EC 4.1.2.13). Catalysed by fructose-bisphosphate aldolase, class II: fbaA.
- D-Glucose 1-phosphate <=> alpha-D-Glucose. D-Glucose 1-phosphate + H2O <=> alpha-D-Glucose + Orthophosphate (R00947, EC 3.1.3.10). Catalysed by glucose-1-phosphatase: SeAg_B1076; glucose-1-phosphatase: yihX (SeAg_B4259).
- alpha-D-Glucose <=> beta-D-Glucose (R01602, EC 5.1.3.3). Catalysed by aldose 1-epimerase: galM (SeAg_B0809).
- beta-D-Glucose <=> beta-D-Glucose 6-phosphate. ATP + beta-D-Glucose <=> ADP + beta-D-Glucose 6-phosphate (R01600, EC 2.7.1.2). Catalysed by glucokinase: glk (SeAg_B2546).
- alpha-D-Glucose <=> alpha-D-Glucose 6-phosphate. ATP + alpha-D-Glucose <=> ADP + alpha-D-Glucose 6-phosphate (R01786, EC 2.7.1.2). Catalysed by glucokinase: glk.
- D-Glucose 1-phosphate <=> alpha-D-Glucose 6-phosphate (R00959, EC 5.4.2.2). Catalysed by phosphoglucomutase: pgm (SeAg_B0745).
- Butanal <=> Butanoyl-CoA. Butanal + CoA + NAD+ <=> Butanoyl-CoA + NADH + H+ (R01172, EC 1.2.1.10). Catalysed by acetaldehyde dehydrogenase / alcohol dehydrogenase: adhE.
- myo-Inositol <=> 2,4,6/3,5-Pentahydroxycyclohexanone. myo-Inositol + NAD+ <=> 2,4,6/3,5-Pentahydroxycyclohexanone + NADH + H+ (R01183, EC 1.1.1.18). Catalysed by myo-inositol 2-dehydrogenase / D-chiro-inositol 1-dehydrogenase: SeAg_B4707, SeAg_B4715.
- 2,4,6/3,5-Pentahydroxycyclohexanone <=> 3D-3,5/4-Trihydroxycyclohexane-1,2-dione. 2,4,6/3,5-Pentahydroxycyclohexanone <=> 3D-3,5/4-Trihydroxycyclohexane-1,2-dione + H2O (R02782, EC 4.2.1.44). Catalysed by inosose dehydratase: SeAg_B4706.
- 3D-3,5/4-Trihydroxycyclohexane-1,2-dione <=> 5-Deoxy-D-glucuronate. 3D-3,5/4-Trihydroxycyclohexane-1,2-dione + H2O <=> 5-Deoxy-D-glucuronate (R08603, EC 3.7.1.22). Catalysed by 3D-(3,5/4)-trihydroxycyclohexane-1,2-dione acylhydrolase (decyclizing): SeAg_B4714.
- 5-Deoxy-D-glucuronate <=> 2-Deoxy-5-keto-D-gluconic acid (R08503, EC 5.3.1.30). Catalysed by 5-deoxy-glucuronate isomerase: SeAg_B4702.
- 2-Deoxy-5-keto-D-gluconic acid <=> 2-Deoxy-5-keto-D-gluconic acid 6-phosphate. 2-Deoxy-5-keto-D-gluconic acid + ATP <=> 2-Deoxy-5-keto-D-gluconic acid 6-phosphate + ADP (R05661, EC 2.7.1.92). Catalysed by 5-dehydro-2-deoxygluconokinase: SeAg_B4711.
- Benzoyl phosphate <=> Benzoate. Benzoyl phosphate + H2O <=> Benzoate + Orthophosphate (R01421, EC 3.6.1.7). Catalysed by acylphosphatase: SeAg_B1041.
- D-Glucuronate <=> D-Fructuronate (R01482, EC 5.3.1.12). Catalysed by glucuronate isomerase: uxaC.
- Pyridoxamine <=> Pyridoxal. Pyridoxamine + H2O + Oxygen <=> Pyridoxal + Ammonia + Hydrogen peroxide (R01710, EC 1.4.3.5). Catalysed by pyridoxamine 5'-phosphate oxidase: pdxH (SeAg_B1726).
- Pyridoxine <=> Pyridoxal. Pyridoxine + Oxygen <=> Pyridoxal + Hydrogen peroxide (R01711, EC 1.4.3.5). Catalysed by pyridoxamine 5'-phosphate oxidase: pdxH.
- L-Homoserine <=> O-Phospho-L-homoserine. ATP + L-Homoserine <=> ADP + O-Phospho-L-homoserine (R01771, EC 2.7.1.39). Catalysed by homoserine kinase: thrB (SeAg_B0003).
- O-Phospho-L-homoserine <=> L-Threonine. O-Phospho-L-homoserine + H2O <=> L-Threonine + Orthophosphate (R01466, EC 4.2.3.1). Catalysed by threonine synthase: thrC (SeAg_B0004).
- L-Threonine <=> Glycine. L-Threonine <=> Glycine + Acetaldehyde (R00751, EC 4.1.2.48). Catalysed by threonine aldolase: ltaE (SeAg_B0934).
- L-Homoserine <=> L-Aspartate 4-semialdehyde. L-Homoserine + NAD+ <=> L-Aspartate 4-semialdehyde + NADH + H+ (R01773, EC 1.1.1.3). Catalysed by bifunctional aspartokinase / homoserine dehydrogenase 1: thrA; bifunctional aspartokinase / homoserine dehydrogenase 2: metL.
- L-Homoserine <=> L-Aspartate 4-semialdehyde. L-Homoserine + NADP+ <=> L-Aspartate 4-semialdehyde + NADPH + H+ (R01775, EC 1.1.1.3). Catalysed by bifunctional aspartokinase / homoserine dehydrogenase 1: thrA; bifunctional aspartokinase / homoserine dehydrogenase 2: metL.
- L-Homoserine <=> O-Succinyl-L-homoserine. Succinyl-CoA + L-Homoserine <=> CoA + O-Succinyl-L-homoserine (R01777, EC 2.3.1.46). Catalysed by homoserine O-succinyltransferase/O-acetyltransferase: metA (SeAg_B4428).
- Pectin <=> Pectate. Pectin + n H2O <=> n Methanol + Pectate (R02362, EC 3.1.1.11). Catalysed by pectinesterase: SeAg_B0822.
- L-Rhamnose <=> L-Rhamnulose (R02437, EC 5.3.1.14). Catalysed by L-rhamnose isomerase: rhaA (SeAg_B4289).
- L-Rhamnulose <=> L-Rhamnulose 1-phosphate. ATP + L-Rhamnulose <=> ADP + L-Rhamnulose 1-phosphate (R03014, EC 2.7.1.5). Catalysed by rhamnulokinase: rhaB (SeAg_B4290).
- L-Rhamnulose 1-phosphate <=> (S)-Lactaldehyde + Glycerone phosphate. L-Rhamnulose 1-phosphate <=> Glycerone phosphate + (S)-Lactaldehyde (R02263, EC 4.1.2.19). Catalysed by rhamnulose-1-phosphate aldolase: rhaD (SeAg_B4288).
- L-Rhamnonate <=> 2-Dehydro-3-deoxy-L-rhamnonate. L-Rhamnonate <=> 2-Dehydro-3-deoxy-L-rhamnonate + H2O (R03774, EC 4.2.1.90). Catalysed by L-rhamnonate dehydratase: SeAg_B2427.
- 2-Dehydro-3-deoxy-L-rhamnonate <=> (S)-Lactaldehyde. 2-Dehydro-3-deoxy-L-rhamnonate <=> (S)-Lactaldehyde + Pyruvate (R02261, EC 4.1.2.53). Catalysed by 2-dehydro-3-deoxy-L-rhamnonate aldolase: SeAg_B2425.
- D-Mannonate <=> D-Fructuronate. D-Mannonate + NAD+ <=> D-Fructuronate + NADH + H+ (R02454, EC 1.1.1.57). Catalysed by fructuronate reductase: SeAg_B1664, SeAg_B3308.
- Trimethylamine N-oxide <=> Trimethylamine. Trimethylamine + 2 Ferricytochrome c + H2O <=> Trimethylamine N-oxide + 2 Ferrocytochrome c + 2 H+ (R02560, EC 1.7.2.3). Catalysed by trimethylamine-N-oxide reductase (cytochrome c): torA (SeAg_B4050).
- 4-Hydroxyphenylacetate <=> 3,4-Dihydroxyphenylacetate. 4-Hydroxyphenylacetate + Oxygen + NADH + H+ <=> 3,4-Dihydroxyphenylacetate + NAD+ + H2O (R02698, EC 1.14.14.9). Catalysed by 4-hydroxyphenylacetate 3-monooxygenase: hpaB (SeAg_B1058); flavin reductase (NADH): hpaC (SeAg_B1057).
- N-Succinyl-LL-2,6-diaminoheptanedioate <=> LL-2,6-Diaminoheptanedioate. N-Succinyl-LL-2,6-diaminoheptanedioate + H2O <=> Succinate + LL-2,6-Diaminoheptanedioate (R02734, EC 3.5.1.18). Catalysed by succinyl-diaminopimelate desuccinylase: dapE (SeAg_B2627).
- LL-2,6-Diaminoheptanedioate <=> meso-2,6-Diaminoheptanedioate (R02735, EC 5.1.1.7). Catalysed by diaminopimelate epimerase: dapF (SeAg_B4175).
- meso-2,6-Diaminoheptanedioate <=> L-Lysine. meso-2,6-Diaminoheptanedioate <=> L-Lysine + CO2 (R00451, EC 4.1.1.20). Catalysed by diaminopimelate decarboxylase: lysA (SeAg_B3163).
- Oxamate + Carbamoyl phosphate <=> Oxalureate. Carbamoyl phosphate + Oxamate <=> Orthophosphate + Oxalureate (R02937, EC 2.1.3.5). Catalysed by oxamate carbamoyltransferase subunit AllF: SeAg_B0575; oxamate carbamoyltransferase subunit AllG: SeAg_B0576; oxamate carbamoyltransferase subunit AllH: SeAg_B0577.
- L-Fucose <=> L-Fuculose (R03163, EC 5.3.1.25, 5.3.1.3). Catalysed by L-fucose/D-arabinose isomerase: fucI (SeAg_B3121).
- L-Fuculose <=> L-Fuculose 1-phosphate. ATP + L-Fuculose <=> ADP + L-Fuculose 1-phosphate (R03241, EC 2.7.1.51). Catalysed by L-fuculokinase: fucK (SeAg_B3122).
- L-Fuculose 1-phosphate <=> (S)-Lactaldehyde + Glycerone phosphate. L-Fuculose 1-phosphate <=> Glycerone phosphate + (S)-Lactaldehyde (R02262, EC 4.1.2.17). Catalysed by L-fuculose-phosphate aldolase: fucA (SeAg_B3117).
- D-Fructose <=> D-Fructose 1-phosphate. Protein N(pi)-phospho-L-histidine + D-Fructose <=> Protein histidine + D-Fructose 1-phosphate (R03232, EC 2.7.1.202). Catalysed by fructose PTS system EIIBC or EIIC component: SeAg_B2352, SeAg_B4083.
- D-Allulose 6-phosphate <=> D-Fructose 6-phosphate (R09031, EC 5.1.3.-). Catalysed by D-allulose-6-phosphate 3-epimerase: SeAg_B4596.
- Geraniol <=> Geranial. Geraniol + NADP+ <=> Geranial + NADPH + H+ (R03581, EC 1.1.1.183). Catalysed by alcohol/geraniol dehydrogenase (NADP+): SeAg_B4771.
- 7-Methyl-3-oxo-6-octenoyl-CoA <=> 5-Methylhex-4-enoyl-CoA + Acetyl-CoA. 7-Methyl-3-oxo-6-octenoyl-CoA + CoA <=> 5-Methylhex-4-enoyl-CoA + Acetyl-CoA (R08091, EC 2.3.1.16). Catalysed by acetyl-CoA acyltransferase: fadI, fadA.
- (2E)-5-Methylhexa-2,4-dienoyl-CoA <=> 3-Hydroxy-5-methylhex-4-enoyl-CoA. (2E)-5-Methylhexa-2,4-dienoyl-CoA + H2O <=> 3-Hydroxy-5-methylhex-4-enoyl-CoA (R08093, EC 4.2.1.17). Catalysed by 3-hydroxyacyl-CoA dehydrogenase / enoyl-CoA hydratase / 3-hydroxybutyryl-CoA epimerase: fadJ; 3-hydroxyacyl-CoA dehydrogenase / enoyl-CoA hydratase / 3-hydroxybutyryl-CoA epimerase / enoyl-CoA isomerase: fadB.
- 3-Hydroxy-5-methylhex-4-enoyl-CoA <=> 5-Methyl-3-oxo-4-hexenoyl-CoA. 3-Hydroxy-5-methylhex-4-enoyl-CoA + NAD+ <=> 5-Methyl-3-oxo-4-hexenoyl-CoA + NADH + H+ (R08094, EC 1.1.1.35). Catalysed by 3-hydroxyacyl-CoA dehydrogenase / enoyl-CoA hydratase / 3-hydroxybutyryl-CoA epimerase: fadJ; 3-hydroxyacyl-CoA dehydrogenase / enoyl-CoA hydratase / 3-hydroxybutyryl-CoA epimerase / enoyl-CoA isomerase: fadB.
- 5-Methyl-3-oxo-4-hexenoyl-CoA <=> 3-Methylcrotonyl-CoA. 5-Methyl-3-oxo-4-hexenoyl-CoA + CoA <=> 3-Methylcrotonyl-CoA + Acetyl-CoA (R08095, EC 2.3.1.16). Catalysed by acetyl-CoA acyltransferase: fadI, fadA.
- 2-Aminoethylphosphonate <=> Phosphonoacetaldehyde. 2-Aminoethylphosphonate + Pyruvate <=> Phosphonoacetaldehyde + L-Alanine (R04152, EC 2.6.1.37). Catalysed by 2-aminoethylphosphonate-pyruvate transaminase: phnW (SeAg_B0470).
- O-Phospho-L-serine <=> 3-Phosphonooxypyruvate. O-Phospho-L-serine + 2-Oxoglutarate <=> 3-Phosphonooxypyruvate + L-Glutamate (R04173, EC 2.6.1.52). Catalysed by phosphoserine aminotransferase: serC (SeAg_B0982).
- 2,3,4,5-Tetrahydrodipicolinate <=> (2S,4S)-4-Hydroxy-2,3,4,5-tetrahydrodipicolinate. 2,3,4,5-Tetrahydrodipicolinate + NAD+ + H2O <=> (2S,4S)-4-Hydroxy-2,3,4,5-tetrahydrodipicolinate + NADH + H+ (R04198, EC 1.17.1.8). Catalysed by 4-hydroxy-tetrahydrodipicolinate reductase: dapB (SeAg_B0071).
- 2,3,4,5-Tetrahydrodipicolinate <=> (2S,4S)-4-Hydroxy-2,3,4,5-tetrahydrodipicolinate. 2,3,4,5-Tetrahydrodipicolinate + NADP+ + H2O <=> (2S,4S)-4-Hydroxy-2,3,4,5-tetrahydrodipicolinate + NADPH + H+ (R04199, EC 1.17.1.8). Catalysed by 4-hydroxy-tetrahydrodipicolinate reductase: dapB.
- Protoanemonin <=> cis-Acetylacrylate. Protoanemonin + H2O <=> cis-Acetylacrylate (R05510, EC 3.1.1.45). Catalysed by carboxymethylenebutenolidase: SeAg_B4198.
- 2,3,4,5-Tetrahydrodipicolinate <=> N-Succinyl-2-L-amino-6-oxoheptanedioate. Succinyl-CoA + 2,3,4,5-Tetrahydrodipicolinate + H2O <=> CoA + N-Succinyl-2-L-amino-6-oxoheptanedioate (R04365, EC 2.3.1.117). Catalysed by 2,3,4,5-tetrahydropyridine-2,6-dicarboxylate N-succinyltransferase: dapD (SeAg_B0252).
- N-Succinyl-LL-2,6-diaminoheptanedioate <=> N-Succinyl-2-L-amino-6-oxoheptanedioate. N-Succinyl-LL-2,6-diaminoheptanedioate + 2-Oxoglutarate <=> N-Succinyl-2-L-amino-6-oxoheptanedioate + L-Glutamate (R04475, EC 2.6.1.17). Catalysed by acetylornithine/N-succinyldiaminopimelate aminotransferase: SeAg_B3665.
- cis-4-Carboxymethylenebut-2-en-4-olide <=> 2-Maleylacetate. cis-4-Carboxymethylenebut-2-en-4-olide + H2O <=> 2-Maleylacetate (R03893, EC 3.1.1.45). Catalysed by carboxymethylenebutenolidase: SeAg_B4198.
- Chloroacetic acid <=> Glycolate. Chloroacetic acid + H2O <=> Glycolate + Hydrochloric acid (R05287, EC 3.8.1.3). Catalysed by haloacetate dehalogenase: SeAg_B0366.
- trans-3-Chloro-2-propene-1-ol <=> trans-3-Chloroallyl aldehyde. trans-3-Chloro-2-propene-1-ol + NAD+ <=> trans-3-Chloroallyl aldehyde + NADH + H+ (R05233, EC 1.1.1.1). Catalysed by S-(hydroxymethyl)glutathione dehydrogenase / alcohol dehydrogenase: SeAg_B1530; acetaldehyde dehydrogenase / alcohol dehydrogenase: adhE; alcohol dehydrogenase, propanol-preferring: SeAg_B1598; alcohol dehydrogenase: fucO.
- cis-3-Chloro-2-propene-1-ol <=> cis-3-Chloroallyl aldehyde. cis-3-Chloro-2-propene-1-ol + NAD+ <=> cis-3-Chloroallyl aldehyde + NADH + H+ (R05234, EC 1.1.1.1). Catalysed by S-(hydroxymethyl)glutathione dehydrogenase / alcohol dehydrogenase: SeAg_B1530; acetaldehyde dehydrogenase / alcohol dehydrogenase: adhE; alcohol dehydrogenase, propanol-preferring: SeAg_B1598; alcohol dehydrogenase: fucO.
- Phenylacetaldehyde <=> Phenylacetic acid. Phenylacetaldehyde + NAD+ + H2O <=> Phenylacetic acid + NADH + H+ (R02536, EC 1.2.1.39). Catalysed by phenylacetaldehyde dehydrogenase: SeAg_B3300.
- Benzoylacetyl-CoA <=> Benzoyl-CoA. Benzoylacetyl-CoA + CoA <=> Benzoyl-CoA + Acetyl-CoA (R05506, EC 2.3.1.16). Catalysed by acetyl-CoA acyltransferase: fadI, fadA.
- cis-2-Chloro-4-carboxymethylenebut-2-en-1,4-olide <=> 2-Chloromaleylacetate. cis-2-Chloro-4-carboxymethylenebut-2-en-1,4-olide + H2O <=> 2-Chloromaleylacetate (R05511, EC 3.1.1.45). Catalysed by carboxymethylenebutenolidase: SeAg_B4198.
- trans-4-Carboxymethylenebut-2-en-4-olide <=> 2-Maleylacetate. trans-4-Carboxymethylenebut-2-en-4-olide + H2O <=> 2-Maleylacetate (R06838, EC 3.1.1.45). Catalysed by carboxymethylenebutenolidase: SeAg_B4198.
- D-Mannonate <=> 2-Dehydro-3-deoxy-D-gluconate. D-Mannonate <=> 2-Dehydro-3-deoxy-D-gluconate + H2O (R05606, EC 4.2.1.8). Catalysed by mannonate dehydratase: uxuA (SeAg_B3307); mannonate dehydratase: SeAg_B1541, SeAg_B1667.
- 2,5-Dichloro-carboxymethylenebut-2-en-4-olide <=> 2,5-Dichloro-4-oxohex-2-enedioate. 2,5-Dichloro-carboxymethylenebut-2-en-4-olide + H2O <=> 2,5-Dichloro-4-oxohex-2-enedioate (R06835, EC 3.1.1.45). Catalysed by carboxymethylenebutenolidase: SeAg_B4198.
- 1-Hydroxymethylnaphthalene <=> 1-Naphthaldehyde. 1-Hydroxymethylnaphthalene + NAD+ <=> 1-Naphthaldehyde + NADH + H+ (R06917, EC 1.1.1.1). Catalysed by S-(hydroxymethyl)glutathione dehydrogenase / alcohol dehydrogenase: SeAg_B1530; acetaldehyde dehydrogenase / alcohol dehydrogenase: adhE; alcohol dehydrogenase, propanol-preferring: SeAg_B1598; alcohol dehydrogenase: fucO.
- (2-Naphthyl)methanol <=> 2-Naphthaldehyde. (2-Naphthyl)methanol + NAD+ <=> 2-Naphthaldehyde + NADH + H+ (R06927, EC 1.1.1.1). Catalysed by S-(hydroxymethyl)glutathione dehydrogenase / alcohol dehydrogenase: SeAg_B1530; acetaldehyde dehydrogenase / alcohol dehydrogenase: adhE; alcohol dehydrogenase, propanol-preferring: SeAg_B1598; alcohol dehydrogenase: fucO.
- 3-Hydroxy-5-oxohexanoate <=> 3-Hydroxy-5-oxohexanoyl-CoA. 3-Hydroxy-5-oxohexanoate + Acetyl-CoA <=> 3-Hydroxy-5-oxohexanoyl-CoA + Acetate (R07832, EC 2.8.3.8). Catalysed by acetate CoA-transferase: SeAg_B1815.
- Trinitrotoluene <=> 4-Hydroxylamino-2,6-dinitrotoluene. Trinitrotoluene + 2 NADPH + 2 H+ <=> 4-Hydroxylamino-2,6-dinitrotoluene + 2 NADP+ + H2O (R08014, EC 1.-.-.-). Catalysed by nitroreductase: nfsA (SeAg_B0911); nitroreductase / dihydropteridine reductase: SeAg_B0617; N-ethylmaleimide reductase: SeAg_B1738.
- 2,4-Diamino-6-nitrotoluene <=> 2,4-Diamino-6-hydroxylaminotoluene (R08034, EC 1.12.99.6). Catalysed by hydrogenase large subunit: SeAg_B1347, SeAg_B1633, hybC (SeAg_B3320); hydrogenase small subunit: SeAg_B1348, SeAg_B1632, hybO (SeAg_B3323).
- Trinitrotoluene <=> 4-Hydroxylamino-2,6-dinitrotoluene. Trinitrotoluene + 2 NADH + 2 H+ <=> 4-Hydroxylamino-2,6-dinitrotoluene + 2 NAD+ + H2O (R08017, EC 1.-.-.-). Catalysed by nitroreductase: nfsA; nitroreductase / dihydropteridine reductase: SeAg_B0617; N-ethylmaleimide reductase: SeAg_B1738.
- Trinitrotoluene <=> 2-Hydroxylamino-4,6-dinitrotoluene. Trinitrotoluene + 2 NADH + 2 H+ <=> 2-Hydroxylamino-4,6-dinitrotoluene + 2 NAD+ + H2O (R08042, EC 1.-.-.-). Catalysed by nitroreductase: nfsA; nitroreductase / dihydropteridine reductase: SeAg_B0617; N-ethylmaleimide reductase: SeAg_B1738.
- Nerol <=> cis-Citral. Nerol + NADP+ <=> cis-Citral + NADPH + H+ (R08083, EC 1.1.1.183). Catalysed by alcohol/geraniol dehydrogenase (NADP+): SeAg_B4771.
- 5-Fluoromuconolactone <=> 2-Maleylacetate. 5-Fluoromuconolactone + H2O <=> 2-Maleylacetate + Hydrofluoric acid (R08120, EC 3.1.1.45). Catalysed by carboxymethylenebutenolidase: SeAg_B4198.
- 4-Fluoromuconolactone <=> 2-Maleylacetate. 4-Fluoromuconolactone + H2O <=> 2-Maleylacetate + Hydrofluoric acid (R08121, EC 3.1.1.45). Catalysed by carboxymethylenebutenolidase: SeAg_B4198.
- 2,3,5-Trichlorodienelactone <=> 2,3,5-Trichloromaleylacetate. 2,3,5-Trichlorodienelactone + H2O <=> 2,3,5-Trichloromaleylacetate (R09136, EC 3.1.1.45). Catalysed by carboxymethylenebutenolidase: SeAg_B4198.
- 3-Chloro-2-methyldienelactone <=> 3-Chloro-2-methylmaleylacetate. 3-Chloro-2-methyldienelactone + H2O <=> 3-Chloro-2-methylmaleylacetate (R09220, EC 3.1.1.45). Catalysed by carboxymethylenebutenolidase: SeAg_B4198.
- 2-Chloro-5-methyl-cis-dienelactone <=> 2-Chloro-5-methylmaleylacetate. 2-Chloro-5-methyl-cis-dienelactone + H2O <=> 2-Chloro-5-methylmaleylacetate (R09222, EC 3.1.1.45). Catalysed by carboxymethylenebutenolidase: SeAg_B4198.
- 1D-chiro-Inositol <=> 1-Keto-D-chiro-inositol. 1D-chiro-Inositol + NAD+ <=> 1-Keto-D-chiro-inositol + NADH + H+ (R09951, EC 1.1.1.369). Catalysed by myo-inositol 2-dehydrogenase / D-chiro-inositol 1-dehydrogenase: SeAg_B4707, SeAg_B4715.
- 1-Keto-D-chiro-inositol <=> 2,4,6/3,5-Pentahydroxycyclohexanone (R09952, EC 5.3.99.11). Catalysed by 2-keto-myo-inositol isomerase: SeAg_B4709, SeAg_B4717.
- 2-Amino-2-deoxy-D-gluconate <=> D-Glucosaminate-6-phosphate. 2-Amino-2-deoxy-D-gluconate + Protein N(pi)-phospho-L-histidine <=> D-Glucosaminate-6-phosphate + Protein histidine (R10407, EC 2.7.1.203). Catalysed by D-glucosaminate PTS system EIIA component: SeAg_B3997; D-glucosaminate PTS system EIIB component: SeAg_B3996; D-glucosaminate PTS system EIIC component: SeAg_B3995; D-glucosaminate PTS system EIID component: SeAg_B3994.
- D-Glucosaminate-6-phosphate <=> 2-Dehydro-3-deoxy-6-phospho-D-gluconate. D-Glucosaminate-6-phosphate <=> 2-Dehydro-3-deoxy-6-phospho-D-gluconate + Ammonia (R10408, EC 4.3.1.29). Catalysed by D-glucosaminate-6-phosphate ammonia-lyase: SeAg_B3993.
- 3,24-Dioxocholest-4-en-26-oyl-CoA <=> 3-Oxochol-4-en-24-oyl-CoA. 3,24-Dioxocholest-4-en-26-oyl-CoA + CoA <=> 3-Oxochol-4-en-24-oyl-CoA + Propanoyl-CoA (R13467, EC 2.3.1.16). Catalysed by acetyl-CoA acyltransferase: fadI, fadA.
- 3,22-Dioxochol-4-en-24-oyl-CoA <=> 3-Oxopregnene-20-carboxyl-CoA. 3,22-Dioxochol-4-en-24-oyl-CoA + CoA <=> 3-Oxopregnene-20-carboxyl-CoA + Acetyl-CoA (R13471, EC 2.3.1.16). Catalysed by acetyl-CoA acyltransferase: fadI, fadA.
- 3-[(3aS,4S,5R,7aS)-5-Hydroxy-7a-methyl-1-oxooctahydro-1H-inden-4-yl]-3-oxopropanoyl-CoA <=> (3aS,4S,5R,7aS)-5-Hydroxy-7a-methyl-1-oxooctahydro-1H-indene-4-carboxyl-CoA + Acetyl-CoA. 3-[(3aS,4S,5R,7aS)-5-Hydroxy-7a-methyl-1-oxooctahydro-1H-inden-4-yl]-3-oxopropanoyl-CoA + CoA <=> (3aS,4S,5R,7aS)-5-Hydroxy-7a-methyl-1-oxooctahydro-1H-indene-4-carboxyl-CoA + Acetyl-CoA (R13479, EC 2.3.1.16). Catalysed by acetyl-CoA acyltransferase: fadI, fadA.
- 9-Carboxy-6-methyl-3,7-dioxononanoyl-CoA <=> 7-Carboxy-4-methyl-5-oxoheptanoyl-CoA. 9-Carboxy-6-methyl-3,7-dioxononanoyl-CoA + CoA <=> 7-Carboxy-4-methyl-5-oxoheptanoyl-CoA + Acetyl-CoA (R13483, EC 2.3.1.16). Catalysed by acetyl-CoA acyltransferase: fadI, fadA.

## Other genes on the map
- kduI (SeAg_B3169): 4-deoxy-L-threo-5-hexosulose-uronate ketol-isomerase [K01815; EC 5.3.1.17]
- SeAg_B3123: fuscose operon FucU protein [K02431; EC 5.1.3.29]
- torC (SeAg_B4051): trimethylamine-N-oxide reductase c-type cytochrome TorC [K03532]
- SeAg_B4049: chaperone protein TorD [K03533]
- fdx (SeAg_B2693): ferredoxin, 2Fe-2S type, ISC system [K04755]

## Modules complete in this genome
- Pentose phosphate pathway, oxidative phase, glucose-6P => ribulose-5P (M00006)
- Entner-Doudoroff pathway, glucose-6P => glyceraldehyde-3P + pyruvate (M00008)
- Assimilatory sulfate reduction, sulfate => H2S (M00176)
- Homoprotocatechuate degradation, homoprotocatechuate => 2-oxohept-3-enedioate (M00533)
- Ascorbate degradation, ascorbate => D-xylulose-5P (M00550)
- Dissimilatory nitrate reduction, nitrate => ammonia (M00530)
- Phosphate acetyltransferase-acetate kinase pathway, acetyl-CoA => acetate (M00579)
- CAM (Crassulacean acid metabolism), dark (M00168)
- Methylcitrate cycle (M00982)

## Related pathways
- Glycolysis / Gluconeogenesis; Citrate cycle (TCA cycle); Pentose phosphate pathway; Fructose and mannose metabolism; Ascorbate and aldarate metabolism; Purine metabolism; Glycine, serine and threonine metabolism; Lysine biosynthesis; Lysine degradation; Tyrosine metabolism; Phenylalanine metabolism; Chlorocyclohexane and chlorobenzene degradation; Benzoate degradation; Fluorobenzoate degradation; Phosphonate and phosphinate metabolism; Inositol phosphate metabolism; Pyruvate metabolism; Toluene degradation; Chloroalkane and chloroalkene degradation; Naphthalene degradation; Aminobenzoate degradation; Glyoxylate and dicarboxylate metabolism; Nitrotoluene degradation; Styrene degradation; Methane metabolism; Carbon fixation by Calvin cycle; Other carbon fixation pathways; Vitamin B6 metabolism; Nicotinate and nicotinamide metabolism; Pinene, camphor and geraniol degradation; Nitrogen metabolism; Sulfur metabolism; Caprolactam degradation
